Organism: Homo sapiens
Category: Metabolic

Description
A triglyceride (TG, triacylglycerol, TAG, or triacylglyceride) is an ester derived from glycerol and three fatty acids. Triglycerides are the main constituents of body fat in humans and other animals, as well as vegetable fat. They are also present in the blood to enable the bidirectional transference of adipose fat and blood glucose from the liver, and are a major component of human skin oils. (Wikipedia) De novo biosynthesis of triglycerides is also known as the phosphatidic acid pathway, and it is mainly associated with the liver and adipose tissue. All membrane-localized enzymes are coloured dark green in the image. First, dihydroxyacetone phosphate (or glycerone phosphate) from glycolysis is used by the cytosolic enzyme glycerol-3-phosphate dehydrogenase [NAD(+)] to synthesize sn-glycerol 3-phosphate. Second, the mitochondrial outer membrane enzyme glycerol-3-phosphate acyltransferase esterifies an acyl-group to the sn-1 position of sn-glycerol 3-phosphate to form 1-acyl-sn-glycerol 3-phosphate (lysophosphatidic acid or LPA). The next three steps are localized to the endoplasmic reticulum membrane. The enzyme 1-acyl-sn-glycerol-3-phosphate acyltransferase converts LPA into phosphatidic acid (1,2-diacyl-sn-glycerol 3-phosphate) by esterifying an acyl-group to the sn-2 position of the glycerol backbone. Next, magnesium-dependent phosphatidate phosphatase catalyzes the conversion of phosphatidic acid into diacylglycerol. Last, the enzyme diacylglycerol O-acyltransferase synthesizes triacylglycerol from diacylglycerol and a fatty acyl-CoA.

Proteins
Glycerol-3-phosphate acyltransferase 1, mitochondrial (GPAM, Q9HCL2); Glycerol-3-phosphate dehydrogenase [NAD(+)], cytoplasmic (GPD1, P21695); 1-acyl-sn-glycerol-3-phosphate acyltransferase alpha (AGPAT1, Q99943); Diacylglycerol O-acyltransferase 1 (DGAT1, O75907); Phosphatidate phosphatase LPIN1 (LPIN1, Q14693)

Metabolites
Coenzyme A; DG(18:1(9Z)/20:5(5Z,8Z,11Z,14Z,17Z)/0:0); Dihydroxyacetone phosphate; Eicosapentaenoyl-CoA; Glycerol 3-phosphate; Hydrogen Ion; LPA(18:1(9Z)/0:0); NAD; NADH; Oleoyl-CoA; Osbondoyl-CoA; PA(18:1(9Z)/20:5(5Z,8Z,11Z,14Z,17Z)); Phosphate; TG(18:1(9Z)/20:5(5Z,8Z,11Z,14Z,17Z)/22:5(4Z,7Z,10Z,13Z,16Z)); Water

Reactions
1. NADH + Dihydroxyacetone phosphate + Hydrogen Ion => NAD + Glycerol 3-phosphate; enzyme: Glycerol-3-phosphate dehydrogenase [NAD(+)], cytoplasmic (GPD1)
2. Oleoyl-CoA + Glycerol 3-phosphate => Coenzyme A + LPA(18:1(9Z)/0:0); enzyme: Glycerol-3-phosphate acyltransferase 1, mitochondrial (GPAM)
3. Eicosapentaenoyl-CoA + LPA(18:1(9Z)/0:0) => Coenzyme A + PA(18:1(9Z)/20:5(5Z,8Z,11Z,14Z,17Z)); enzyme: 1-acyl-sn-glycerol-3-phosphate acyltransferase alpha (AGPAT1)
4. PA(18:1(9Z)/20:5(5Z,8Z,11Z,14Z,17Z)) + Water => DG(18:1(9Z)/20:5(5Z,8Z,11Z,14Z,17Z)/0:0) + Phosphate; enzyme: Phosphatidate phosphatase LPIN1 (LPIN1)
5. Osbondoyl-CoA + DG(18:1(9Z)/20:5(5Z,8Z,11Z,14Z,17Z)/0:0) => Coenzyme A + TG(18:1(9Z)/20:5(5Z,8Z,11Z,14Z,17Z)/22:5(4Z,7Z,10Z,13Z,16Z)); enzyme: Diacylglycerol O-acyltransferase 1 (DGAT1)

Linked pathways
Glycolysis via Dihydroxyacetone phosphate

References
PMID 18238778, PMID 21873652, PMID 16214399, PMID 8944226, PMID 24549054, PMID 7772607, PMID 14702039, PMID 17974005

Pathway: De Novo Triacylglycerol Biosynthesis TG(18:1(9Z)/20:5(5Z,8Z,11Z,14Z,17Z)/22:5(4Z,7Z,10Z,13Z,16Z)) (SMP0022525, PW023400)